KBase model GCF_000830005.1: Fatty acid elongation
Organism: Streptomyces vietnamensis
17 reactions and 25 genes.
The model file names no subsystems; reactions are grouped by the subsystem or pathway that their identifiers have in BiGG, VMH, KEGG or MetaCyc, so a group may be only a fragment of its pathway.

1. (S)-3-Hydroxyhexadecanoyl-CoA:NAD+ oxidoreductase (rxn03239_c0), EC 1.1.1.211, 1.1.1.35
   NAD + (S)-3-Hydroxyhexadecanoyl-CoA ⇌ NADH + H+ + 3-Oxopalmitoyl-CoA  (cytosol)
   Genes: SVTN_RS04590 and SVTN_RS07370 and SVTN_RS30770 and SVTN_RS36680 and SVTN_RS25970 and SVTN_RS31420 and SVTN_RS29150

2. myristoyl-CoA:acetylCoA C-myristoyltransferase (rxn02804_c0), EC 2.3.1.155, 2.3.1.16
   Acetyl-CoA + Myristoyl-CoA ⇌ CoA + 3-Oxopalmitoyl-CoA  (cytosol)
   Genes: SVTN_RS29155 and SVTN_RS34085 and SVTN_RS35805 and SVTN_RS34395 and SVTN_RS37070 and SVTN_RS15055 and SVTN_RS31415 and SVTN_RS26040

3. Hexanoyl-CoA:acetyl-CoA C-acyltransferase (rxn03248_c0), EC 2.3.1.16
   Acetyl-CoA + Hexanoyl-CoA ⇌ CoA + 3-Oxooctanoyl-CoA  (cytosol)
   Genes: SVTN_RS29155 and SVTN_RS34085 and SVTN_RS35805 and SVTN_RS34395 and SVTN_RS37070 and SVTN_RS15055 and SVTN_RS31415 and SVTN_RS26040

4. (S)-Hydroxyoctanoyl-CoA:NAD+ oxidoreductase (rxn03246_c0), EC 1.1.1.211, 1.1.1.35
   NAD + (S)-Hydroxyoctanoyl-CoA ⇌ NADH + H+ + 3-Oxooctanoyl-CoA  (cytosol)
   Genes: SVTN_RS04590 and SVTN_RS07370 and SVTN_RS30770 and SVTN_RS36680 and SVTN_RS25970 and SVTN_RS31420 and SVTN_RS29150

5. (S)-Hydroxydecanoyl-CoA hydro-lyase (rxn03245_c0), EC 4.2.1.17, 4.2.1.74
   (S)-Hydroxydecanoyl-CoA ⇌ H2O + (2E)-Decenoyl-CoA  (cytosol)
   Genes: SVTN_RS22020 and SVTN_RS29005 and SVTN_RS02930 and SVTN_RS08890 and SVTN_RS04295 and SVTN_RS35565 and SVTN_RS26345 and SVTN_RS24895 and SVTN_RS29150

6. (S)-3-Hydroxydodecanoyl-CoA hydro-lyase (rxn02911_c0), EC 4.2.1.17, 4.2.1.74
   (S)-3-Hydroxydodecanoyl-CoA ⇌ H2O + (2E)-Dodecenoyl-CoA  (cytosol)
   Genes: SVTN_RS22020 and SVTN_RS29005 and SVTN_RS02930 and SVTN_RS08890 and SVTN_RS04295 and SVTN_RS35565 and SVTN_RS26345 and SVTN_RS24895 and SVTN_RS29150

7. (S)-3-Hydroxytetradecanoyl-CoA:NAD+ oxidoreductase (rxn06777_c0), EC 1.1.1.211, 1.1.1.35
   NAD + (S)-3-Hydroxytetradecanoyl-CoA ⇌ NADH + H+ + 3-Oxotetradecanoyl-CoA  (cytosol)
   Genes: SVTN_RS04590 and SVTN_RS07370 and SVTN_RS30770 and SVTN_RS36680 and SVTN_RS25970 and SVTN_RS31420 and SVTN_RS29150

8. Lauroyl-CoA:acetyl-CoA C-acyltransferase (rxn06510_c0), EC 2.3.1.16
   Acetyl-CoA + Lauroyl-CoA ⇌ CoA + 3-Oxotetradecanoyl-CoA  (cytosol)
   Genes: SVTN_RS29155 and SVTN_RS34085 and SVTN_RS35805 and SVTN_RS34395 and SVTN_RS37070 and SVTN_RS15055 and SVTN_RS31415 and SVTN_RS26040

9. (S)-3-Hydroxyhexadecanoyl-CoA hydro-lyase (rxn03240_c0), EC 4.2.1.17, 4.2.1.74
   (S)-3-Hydroxyhexadecanoyl-CoA ⇌ H2O + (2E)-Hexadecenoyl-CoA  (cytosol)
   Genes: SVTN_RS22020 and SVTN_RS29005 and SVTN_RS02930 and SVTN_RS08890 and SVTN_RS04295 and SVTN_RS35565 and SVTN_RS26345 and SVTN_RS24895 and SVTN_RS29150

10. (S)-Hydroxydecanoyl-CoA:NAD+ oxidoreductase (rxn03244_c0), EC 1.1.1.211, 1.1.1.35
   NAD + (S)-Hydroxydecanoyl-CoA ⇌ NADH + H+ + 3-Oxodecanoyl-CoA  (cytosol)
   Genes: SVTN_RS04590 and SVTN_RS07370 and SVTN_RS30770 and SVTN_RS36680 and SVTN_RS25970 and SVTN_RS31420 and SVTN_RS29150

11. Octanoyl-CoA:acetyl-CoA C-acyltransferase (rxn02680_c0), EC 2.3.1.16
   Acetyl-CoA + Octanoyl-CoA ⇌ CoA + 3-Oxodecanoyl-CoA  (cytosol)
   Genes: SVTN_RS29155 and SVTN_RS34085 and SVTN_RS35805 and SVTN_RS34395 and SVTN_RS37070 and SVTN_RS15055 and SVTN_RS31415 and SVTN_RS26040

12. (S)-Hydroxyoctanoyl-CoA hydro-lyase (rxn03247_c0), EC 4.2.1.17, 4.2.1.74
   (S)-Hydroxyoctanoyl-CoA ⇌ H2O + (2E)-Octenoyl-CoA  (cytosol)
   Genes: SVTN_RS22020 and SVTN_RS29005 and SVTN_RS02930 and SVTN_RS08890 and SVTN_RS04295 and SVTN_RS35565 and SVTN_RS26345 and SVTN_RS24895 and SVTN_RS29150

13. Decanoyl-CoA:acetyl-CoA C-acyltransferase (rxn03243_c0), EC 2.3.1.16
   Acetyl-CoA + Decanoyl-CoA ⇌ CoA + 3-Oxododecanoyl-CoA  (cytosol)
   Genes: SVTN_RS29155 and SVTN_RS37070 and SVTN_RS34085 and SVTN_RS35805 and SVTN_RS34395 and SVTN_RS15055 and SVTN_RS31415 and SVTN_RS26040

14. (S)-3-Hydroxydodecanoyl-CoA:NAD+ oxidoreductase (rxn03242_c0), EC 1.1.1.211, 1.1.1.35
   NAD + (S)-3-Hydroxydodecanoyl-CoA ⇌ NADH + H+ + 3-Oxododecanoyl-CoA  (cytosol)
   Genes: SVTN_RS04590 and SVTN_RS07370 and SVTN_RS30770 and SVTN_RS36680 and SVTN_RS25970 and SVTN_RS31420 and SVTN_RS29150

15. (S)-Hydroxyhexanoyl-CoA:NAD+ oxidoreductase (rxn03249_c0), EC 1.1.1.211, 1.1.1.35
   NAD + (S)-Hydroxyhexanoyl-CoA ⇌ NADH + H+ + 3-Oxohexanoyl-CoA  (cytosol)
   Genes: SVTN_RS04590 and SVTN_RS07370 and SVTN_RS30770 and SVTN_RS36680 and SVTN_RS25970 and SVTN_RS31420 and SVTN_RS29150

16. butanoyl-CoA:acetyl-CoA C-butanoyltransferase (rxn00874_c0), EC 2.3.1.16, 2.3.1.9
   Acetyl-CoA + Butyryl-CoA ⇌ CoA + 3-Oxohexanoyl-CoA  (cytosol)
   Genes: (SVTN_RS29155 and SVTN_RS34085 and SVTN_RS35805 and SVTN_RS34395 and SVTN_RS37070 and SVTN_RS15055 and SVTN_RS31415 and SVTN_RS26040) or (SVTN_RS11585 and SVTN_RS34085 and SVTN_RS35805 and SVTN_RS34395 and SVTN_RS37070 and SVTN_RS15055 and SVTN_RS31415 and SVTN_RS16250 and SVTN_RS26040)

17. (S)-3-Hydroxytetradecanoyl-CoA hydro-lyase (rxn03241_c0), EC 4.2.1.17, 4.2.1.74
   (S)-3-Hydroxytetradecanoyl-CoA ⇌ H2O + (2E)-Tetradecenoyl-CoA  (cytosol)
   Genes: SVTN_RS22020 and SVTN_RS29005 and SVTN_RS02930 and SVTN_RS08890 and SVTN_RS04295 and SVTN_RS35565 and SVTN_RS26345 and SVTN_RS24895 and SVTN_RS29150